Ether lipid metabolism - Providencia stuartii ATCC 33672
KEGG pathway psx00565
Organism: Providencia stuartii ATCC 33672 (Prokaryotes > Bacteria > Enterobacteria > Providencia)
Derived from the reference map by orthology, which does not show that the pathway is active here.
Class: Metabolism > Lipid metabolism

Reactions:
- O-1-Alk-1-enyl-2-acyl-sn-glycero-3-phosphoethanolamine => 1-(1-Alkenyl)-sn-glycero-3-phosphoethanolamine. O-1-Alk-1-enyl-2-acyl-sn-glycero-3-phosphoethanolamine + H2O <=> 1-(1-Alkenyl)-sn-glycero-3-phosphoethanolamine + Carboxylate (R07379, EC 3.1.1.4). Catalysed by phospholipase A1/A2: pldA (DR96_814).
- 1-Radyl-2-acyl-sn-glycero-3-phosphocholine => 1-Organyl-2-lyso-sn-glycero-3-phosphocholine. 1-Radyl-2-acyl-sn-glycero-3-phosphocholine + H2O <=> 1-Organyl-2-lyso-sn-glycero-3-phosphocholine + Carboxylate (R07387, EC 3.1.1.4). Catalysed by phospholipase A1/A2: pldA.
